Naphthalene degradation in Lactobacillus sp. HMSC073D04
Subsystem of Lactobacillus sp. HMSC073D04 (Tjmoutinho/Lactobacillus), a genome-scale metabolic model of Lactobacillus sp. HMSC073D04. It holds 7 reactions and 3 genes.
The model file names no subsystems; reactions are grouped by the subsystem or pathway that their identifiers have in BiGG, VMH, KEGG or MetaCyc, so a group may be only a fragment of its pathway.

- H2O + NAD + 3-Methylsalicylaldehyde ⇌ NADH + 2 H+ + 3-Methylsalicylate in the cytosol. rxn04723 (EC 1.2.1.-), encoded by 1739528_._3_._peg_._2180.
- NAD + (2-Naphthyl)methanol ⇌ NADH + H+ + 2-Naphthaldehyde in the cytosol. (2-naphthyl)methanol:NAD+ oxidoreductase (EC 1.1.1.1), encoded by 1739528_._3_._peg_._1488 or 1739528_._3_._peg_._2945.
- H2O + NAD + 2-Naphthaldehyde ⇌ NADH + 2 H+ + 2-Naphthoic acid in the cytosol. rxn04737 (EC 1.2.1.-), encoded by 1739528_._3_._peg_._2180.
- H2O + NAD + Salicylaldehyde ⇌ NADH + 2 H+ + SALC in the cytosol. salicylaldehyde:NAD+ oxidoreductase (EC 1.2.1.-, 1.2.1.65), encoded by 1739528_._3_._peg_._2180.
- NAD + 1-Naphthalenemethanol ⇌ NADH + H+ + 1-Naphthaldehyde in the cytosol. 1-hydroxymethylnaphthalene:NAD+ oxidoreductase (EC 1.1.1.1), encoded by 1739528_._3_._peg_._1488 or 1739528_._3_._peg_._2945.
- H2O + NAD + 1-Naphthaldehyde ⇌ NADH + 2 H+ + 1-Naphthoic acid in the cytosol. rxn04727 (EC 1.2.1.-), encoded by 1739528_._3_._peg_._2180.
- H2O + NAD + 4-Hydroxymethylsalicylaldehyde ⇌ NADH + 2 H+ + 4-Hydroxymethylsalicylate in the cytosol. rxn04744 (EC 1.2.1.-), encoded by 1739528_._3_._peg_._2180.